# Fructose and mannose metabolism - Acinetobacter sp. Z1
KEGG pathway acik00051
Organism: Acinetobacter sp. Z1 (Prokaryotes > Bacteria > other Gammaproteobacteria > Acinetobacter)
Genes are placed on KEGG's reference pathway by orthology. The organism may not use every step.
Only part of this genome's gene assignments is listed here.
Class: Metabolism > Carbohydrate metabolism

Reactions
* D-Mannose 6-phosphate <=> D-Mannose 1-phosphate (R01818, EC 5.4.2.8). Catalysed by phosphomannomutase: NGC85_16400.
* D-Fructose 1,6-bisphosphate <=> D-Glyceraldehyde 3-phosphate. D-Fructose 1,6-bisphosphate <=> Glycerone phosphate + D-Glyceraldehyde 3-phosphate (R01068, EC 4.1.2.13). Catalysed by fructose-bisphosphate aldolase, class II: fba (NGC85_08980).
* D-Glyceraldehyde 3-phosphate <=> Glycerone phosphate (R01015, EC 5.3.1.1). Catalysed by triosephosphate isomerase (TIM): tpiA (NGC85_15130).
* D-Fructose 1-phosphate <=> Glycerone phosphate + D-Glyceraldehyde (R02568, EC 4.1.2.13). Catalysed by fructose-bisphosphate aldolase, class II: fba.
